Citrate cycle (TCA cycle) in Corynebacterium ulcerans FRC58
Subsystem of 1408268.58 (emmamglass/PATHGENN), a genome-scale metabolic model of Corynebacterium ulcerans FRC58. It holds 12 reactions and 13 genes.
The model file names no subsystems; reactions are grouped by the subsystem or pathway that their identifiers have in BiGG, VMH, KEGG or MetaCyc, so a group may be only a fragment of its pathway.
Identifiers like cul:CULC22_00291 are KEGG genes, often of other species, which seem to stand in for this genome's matching genes.

reaction | equation | compartment | EC | gene rule | PMID
Complex_II | Succinate + Q <-> QH2 + Fumarate | cytosol | 1.3.5.1 | cul:CULC22_00291 or cul:CULC22_00289 or caba:SBC2_75270 or cul:CULC22_00290 | -
Fumarate Hydratase | L-Malate <-> H2O + Fumarate | cytosol | 4.2.1.2 | cuq:Cul210931_0785 | -
Malate Dehydrogenase (Nad) | L-Malate + NAD <-> NADH + Oxaloacetate + H+ | cytosol | 1.1.1.299, 1.1.1.37 | cuq:Cul210931_1669 | -
Citrate Synthase | H2O + Acetyl-CoA + Oxaloacetate -> CoA + H+ + Citrate | cytosol | 2.3.3.1, 2.3.3.16, 2.3.3.3 | cul:CULC22_00656 | -
Aconitate Hydratase | Citrate <-> H2O + cis-Aconitate | cytosol | 4.2.1.3, 4.2.1.4 | cuc:CULC809_01135 | -
Aconitate Hydratase, Cytoplasmic, Putative / Citrate Hydro-Lyase/Aconitase, Putative | cis-Aconitate + H2O <-> Isocitrate | cytosol | 4.2.1.3 | cuc:CULC809_01135 | -
Isocitrate:Nadp+ Oxidoreductase | NADP + Isocitrate <-> NADPH + H+ + Oxalosuccinate | cytosol | 1.1.1.42 | cuq:Cul210931_0510 | -
IDH (ambiguous) | Oxalosuccinate + H+ -> CO2 + 2-Oxoglutarate | cytosol | 1.1.1.42, 4.1.1.- | cuq:Cul210931_0510 | -
2-Oxoglutarate Dehydrogenase E1 Component, Putative / Oxoglutarate Decarboxylase, Putative / Alpha-Ketoglutaric Dehydrogenase, Putative | 2-Oxoglutarate + TPP + H+ -> 3-Carboxy-1-hydroxypropyl-ThPP + CO2 | cytosol | 1.2.4.2 | cdi:DIP1002 | -
2-oxoglutarate dehydrogenase E1 component, putative / oxoglutarate decarboxylase, putative / alpha-ketoglutaric dehydrogenase, putative | 3-Carboxy-1-hydroxypropyl-ThPP + Enzyme N6-(lipoyl)lysine <-> TPP + S-Succinyldihydrolipoamide-E | cytosol | 1.2.4.2 | cdi:DIP1002 | -
2-oxoacid dehydrogenase family protein | Succinyl-CoA + Dihydrolipoamide-E <-> S-Succinyldihydrolipoamide-E + CoA | cytosol | 2.3.1.61 | cuz:Cul05146_1596 | -
Pyruvic Carboxylase | ATP + Pyruvate + H2CO3 -> ADP + Phosphate + Oxaloacetate + H+ | cytosol | 6.4.1.1 | apre:CNX65_29350 or cuq:Cul210931_0528 | -